Biosynthesis of cofactors - Ehrlichia chaffeensis Osceola
KEGG pathway echs01240
Organism: Ehrlichia chaffeensis Osceola (Prokaryotes > Bacteria > Alphaproteobacteria > Ehrlichia)
The steps and any description are KEGG's general ones. This genome's genes are matched to them by orthology.
Only part of this genome's gene assignments is listed here.
Class: Pathway map

Pyrimidine ribonucleotide biosynthesis, UMP => UDP/UTP,CDP/CTP (module M00052, complete in this genome):
(1) UMP <=> UDP. ATP + UMP <=> ADP + UDP (R00158, EC 2.7.4.22). Catalysed by uridylate kinase: pyrH (ECHOSC_0230).
(2) UDP <=> UTP. ATP + UDP <=> ADP + UTP (R00156, EC 2.7.4.6). Catalysed by nucleoside-diphosphate kinase: ECHOSC_0067.
(3) UTP => CTP. ATP + UTP + Ammonia <=> ADP + Orthophosphate + CTP (R00571, EC 6.3.4.2). Catalysed by CTP synthase: pyrG (ECHOSC_0917). Alternatively: ATP + UTP + L-Glutamine + H2O <=> ADP + Orthophosphate + CTP + L-Glutamate (R00573, EC 6.3.4.2). Catalysed by CTP synthase: pyrG.
(4) CTP <=> CDP. ATP + CDP <=> ADP + CTP (R00570, EC 2.7.4.6). Catalysed by nucleoside-diphosphate kinase: ECHOSC_0067.

Biotin biosynthesis, pimeloyl-ACP/CoA => biotin (module M00123, complete in this genome):
(1) Pimeloyl-[acyl-carrier protein] => 8-Amino-7-oxononanoate. Pimeloyl-[acyl-carrier protein] + L-Alanine <=> 8-Amino-7-oxononanoate + Acyl-carrier protein + CO2 (R10124, EC 2.3.1.47). Catalysed by 8-amino-7-oxononanoate synthase: ECHOSC_0850.
(2) New starting compound: Pimeloyl-CoA => 8-Amino-7-oxononanoate. Pimeloyl-CoA + L-Alanine <=> 8-Amino-7-oxononanoate + CoA + CO2 (R03210, EC 2.3.1.47). Catalysed by 8-amino-7-oxononanoate synthase: ECHOSC_0850.
(3) 8-Amino-7-oxononanoate => 7,8-Diaminononanoate. S-Adenosyl-L-methionine + 8-Amino-7-oxononanoate <=> S-Adenosyl-4-methylthio-2-oxobutanoate + 7,8-Diaminononanoate (R03231, EC 2.6.1.62). Catalysed by adenosylmethionine---8-amino-7-oxononanoate aminotransferase: bioA (ECHOSC_0599).
(4) 7,8-Diaminononanoate => Dethiobiotin. ATP + 7,8-Diaminononanoate + CO2 <=> ADP + Orthophosphate + Dethiobiotin (R03182, EC 6.3.3.3). Catalysed by dethiobiotin synthetase: bioD (ECHOSC_0072).
(5) Dethiobiotin => Biotin. Dethiobiotin + Sulfur donor + 2 S-Adenosyl-L-methionine + 2 e- + 2 H+ <=> Biotin + 2 L-Methionine + 2 5'-Deoxyadenosine (R01078, EC 2.8.1.6). Catalysed by biotin synthase: bioB (ECHOSC_0309).

Adenine ribonucleotide biosynthesis, IMP => ADP,ATP (module M00049, complete in this genome):
(1) IMP => N6-(1,2-Dicarboxyethyl)-AMP. GTP + IMP + L-Aspartate <=> GDP + Orthophosphate + N6-(1,2-Dicarboxyethyl)-AMP (R01135, EC 6.3.4.4). Catalysed by adenylosuccinate synthase: purA (ECHOSC_0404).
(2) N6-(1,2-Dicarboxyethyl)-AMP => AMP. N6-(1,2-Dicarboxyethyl)-AMP <=> Fumarate + AMP (R01083, EC 4.3.2.2). Catalysed by adenylosuccinate lyase: purB (ECHOSC_0766).
(3) AMP => ADP. ATP + AMP <=> 2 ADP (R00127, EC 2.7.4.3). Catalysed by adenylate kinase: ECHOSC_0376.
(4) ADP => ATP. ATP + NDP <=> ADP + Nucleoside triphosphate (R00331, EC 2.7.4.6). Catalysed by nucleoside-diphosphate kinase: ECHOSC_0067.

Lipoic acid biosynthesis, plants and bacteria, octanoyl-ACP => dihydrolipoyl-E2/H (module M00881, complete in this genome):
(1) Octanoyl-[acp] => [Lipoyl-carrier protein E2]-N6-octanoyl-L-lysine. Octanoyl-[acp] + Lipoyl-carrier protein E2 <=> [Lipoyl-carrier protein E2]-N6-octanoyl-L-lysine + Acyl-carrier protein (R12427, EC 2.3.1.181). Catalysed by lipoyl(octanoyl) transferase: lipB (ECHOSC_0325).
(2) [Lipoyl-carrier protein E2]-N6-octanoyl-L-lysine => Enzyme N6-(dihydrolipoyl)lysine. [Lipoyl-carrier protein E2]-N6-octanoyl-L-lysine + [Fe-S] cluster scaffold protein carrying a [4Fe-4S]2+ cluster + 2 S-Adenosyl-L-methionine + 2 Reduced [2Fe-2S] ferredoxin + 8 H+ <=> Enzyme N6-(dihydrolipoyl)lysine + [Fe-S] cluster scaffold protein + 2 Hydrogen sulfide + 4 Fe2+ + 2 L-Methionine + 2 5'-Deoxyadenosine + 2 Oxidized [2Fe-2S] ferredoxin (R12423, EC 2.8.1.8). Catalysed by lipoyl synthase: lipA (ECHOSC_0433).
(3) From the substrate of step 1: Octanoyl-[acp] => [Glycine cleavage system H]-N6-octanoyl-L-lysine. Octanoyl-[acp] + Glycine cleavage system H <=> [Glycine cleavage system H]-N6-octanoyl-L-lysine + Acyl-carrier protein (R12428, EC 2.3.1.181). Catalysed by lipoyl(octanoyl) transferase: lipB.
(4) [Glycine cleavage system H]-N6-octanoyl-L-lysine => Dihydrolipoylprotein. [Glycine cleavage system H]-N6-octanoyl-L-lysine + [Fe-S] cluster scaffold protein carrying a [4Fe-4S]2+ cluster + 2 S-Adenosyl-L-methionine + 2 Reduced [2Fe-2S] ferredoxin + 8 H+ <=> Dihydrolipoylprotein + [Fe-S] cluster scaffold protein + 2 Hydrogen sulfide + 4 Fe2+ + 2 L-Methionine + 2 5'-Deoxyadenosine + 2 Oxidized [2Fe-2S] ferredoxin (R12424, EC 2.8.1.8). Catalysed by lipoyl synthase: lipA.

Glutathione biosynthesis, glutamate => glutathione (module M00118, complete in this genome):
(1) L-Glutamate => gamma-L-Glutamyl-L-cysteine. ATP + L-Glutamate + L-Cysteine <=> ADP + Orthophosphate + gamma-L-Glutamyl-L-cysteine (R00894, EC 6.3.2.2). Catalysed by glutamate---cysteine ligase: gshA (ECHOSC_0964).
(2) gamma-L-Glutamyl-L-cysteine => Glutathione. ATP + gamma-L-Glutamyl-L-cysteine + Glycine <=> ADP + Orthophosphate + Glutathione (R00497, EC 6.3.2.3). Catalysed by glutathione synthase: gshB (ECHOSC_0294).

Riboflavin biosynthesis, plants and bacteria, GTP => riboflavin/FMN/FAD (module M00125, partly present):
(1) GTP => 2,5-Diamino-6-(5-phospho-D-ribosylamino)pyrimidin-4(3H)-one. GTP + 4 H2O <=> Formate + 2,5-Diamino-6-(5-phospho-D-ribosylamino)pyrimidin-4(3H)-one + 2 Orthophosphate (R00425, EC 3.5.4.25). Catalysed by GTP cyclohydrolase II: ECHOSC_1027.
(2) 2,5-Diamino-6-(5-phospho-D-ribosylamino)pyrimidin-4(3H)-one => 5-Amino-6-(5'-phosphoribosylamino)uracil. 2,5-Diamino-6-(5-phospho-D-ribosylamino)pyrimidin-4(3H)-one + H2O <=> 5-Amino-6-(5'-phosphoribosylamino)uracil + Ammonia (R03459, EC 3.5.4.26). Catalysed by diaminohydroxyphosphoribosylaminopyrimidine deaminase / 5-amino-6-(5-phosphoribosylamino)uracil reductase: ribD (ECHOSC_0919).
(3) 5-Amino-6-(5'-phosphoribosylamino)uracil => 5-Amino-6-(5'-phospho-D-ribitylamino)uracil. 5-Amino-6-(5'-phospho-D-ribitylamino)uracil + NADP+ <=> 5-Amino-6-(5'-phosphoribosylamino)uracil + NADPH + H+ (R03458, EC 1.1.1.193). Catalysed by diaminohydroxyphosphoribosylaminopyrimidine deaminase / 5-amino-6-(5-phosphoribosylamino)uracil reductase: ribD.
(4) 5-Amino-6-(5'-phospho-D-ribitylamino)uracil => 5-Amino-6-(1-D-ribitylamino)uracil. Reaction R07280.
(5) New starting compound: D-Ribulose 5-phosphate => L-3,4-Dihydroxybutan-2-one 4-phosphate. D-Ribulose 5-phosphate <=> L-3,4-Dihydroxybutan-2-one 4-phosphate + Formate (R07281, EC 4.1.99.12). Catalysed by 3,4-dihydroxy 2-butanone 4-phosphate synthase: ribB (ECHOSC_0955).
(6) 5-Amino-6-(1-D-ribitylamino)uracil + L-3,4-Dihydroxybutan-2-one 4-phosphate => 6,7-Dimethyl-8-(D-ribityl)lumazine. 5-Amino-6-(1-D-ribitylamino)uracil + L-3,4-Dihydroxybutan-2-one 4-phosphate <=> 6,7-Dimethyl-8-(D-ribityl)lumazine + 2 H2O + Orthophosphate (R04457, EC 2.5.1.78). Catalysed by 6,7-dimethyl-8-ribityllumazine synthase: ribH (ECHOSC_0703).
(7) 6,7-Dimethyl-8-(D-ribityl)lumazine => Riboflavin. 2 6,7-Dimethyl-8-(D-ribityl)lumazine <=> Riboflavin + 5-Amino-6-(1-D-ribitylamino)uracil (R00066, EC 2.5.1.9). Catalysed by riboflavin synthase: ribE (ECHOSC_0208).
(8) Riboflavin => FMN. ATP + Riboflavin <=> ADP + FMN (R00549, EC 2.7.1.26). Catalysed by riboflavin kinase / FMN adenylyltransferase: ribF (ECHOSC_0116).
(9) FMN => FAD. ATP + FMN <=> Diphosphate + FAD (R00161, EC 2.7.7.2). Catalysed by riboflavin kinase / FMN adenylyltransferase: ribF.

Pimeloyl-ACP biosynthesis, BioC-BioH pathway, malonyl-ACP => pimeloyl-ACP (module M00572, partly present):
(1) Malonyl-[acyl-carrier protein] => Malonyl-[acp] methyl ester. Reaction R09543.
(2) Malonyl-[acp] methyl ester => 3-Ketoglutaryl-[acp] methyl ester. Malonyl-[acp] methyl ester + Malonyl-[acyl-carrier protein] <=> 3-Ketoglutaryl-[acp] methyl ester + CO2 + Acyl-carrier protein (R10115, EC 2.3.1.179). Catalysed by 3-oxoacyl-[acyl-carrier-protein] synthase II: fabF (ECHOSC_0790).
(3) 3-Ketoglutaryl-[acp] methyl ester => 3-Hydroxyglutaryl-[acp] methyl ester. 3-Ketoglutaryl-[acp] methyl ester + NADPH + H+ <=> 3-Hydroxyglutaryl-[acp] methyl ester + NADP+ (R10116, EC 1.1.1.100). Catalysed by 3-oxoacyl-[acyl-carrier protein] reductase: fabG (ECHOSC_0603).
(4) 3-Hydroxyglutaryl-[acp] methyl ester => Enoylglutaryl-[acp] methyl ester. 3-Hydroxyglutaryl-[acp] methyl ester <=> Enoylglutaryl-[acp] methyl ester + H2O (R10117, EC 4.2.1.59). Catalysed by 3-hydroxyacyl-[acyl-carrier-protein] dehydratase: fabZ (ECHOSC_0104).
(5) Enoylglutaryl-[acp] methyl ester => Glutaryl-[acp] methyl ester. Enoylglutaryl-[acp] methyl ester + NADPH + H+ <=> Glutaryl-[acp] methyl ester + NADP+ (R10118, EC 1.3.1.10). Catalysed by enoyl-[acyl-carrier protein] reductase I: fabI (ECHOSC_0730).
(6) Glutaryl-[acp] methyl ester => 3-Ketopimeloyl-[acp] methyl ester. Glutaryl-[acp] methyl ester + Malonyl-[acyl-carrier protein] <=> 3-Ketopimeloyl-[acp] methyl ester + CO2 + Acyl-carrier protein (R10119, EC 2.3.1.179). Catalysed by 3-oxoacyl-[acyl-carrier-protein] synthase II: fabF.
(7) 3-Ketopimeloyl-[acp] methyl ester => 3-Hydroxypimeloyl-[acp] methyl ester. 3-Ketopimeloyl-[acp] methyl ester + NADPH + H+ <=> 3-Hydroxypimeloyl-[acp] methyl ester + NADP+ (R10120, EC 1.1.1.100). Catalysed by 3-oxoacyl-[acyl-carrier protein] reductase: fabG.
(8) 3-Hydroxypimeloyl-[acp] methyl ester => Enoylpimeloyl-[acp] methyl ester. 3-Hydroxypimeloyl-[acp] methyl ester <=> Enoylpimeloyl-[acp] methyl ester + H2O (R10121, EC 4.2.1.59). Catalysed by 3-hydroxyacyl-[acyl-carrier-protein] dehydratase: fabZ.
(9) Enoylpimeloyl-[acp] methyl ester => Pimeloyl-[acyl-carrier protein] methyl ester. Enoylpimeloyl-[acp] methyl ester + NADPH + H+ <=> Pimeloyl-[acyl-carrier protein] methyl ester + NADP+ (R10122, EC 1.3.1.10). Catalysed by enoyl-[acyl-carrier protein] reductase I: fabI.
(10) Pimeloyl-[acyl-carrier protein] methyl ester => Pimeloyl-[acyl-carrier protein]. Reaction R09725.

Heme biosynthesis, plants and bacteria, glutamate => heme (module M00121, partly present):
(1) L-Glutamate => L-Glutamyl-tRNA(Glu). tRNA(Glu) + L-Glutamate + ATP <=> L-Glutamyl-tRNA(Glu) + Diphosphate + AMP (R05578, EC 6.1.1.17). Catalysed by glutamyl-tRNA synthetase: ECHOSC_0179, ECHOSC_0537.
(2) L-Glutamyl-tRNA(Glu) => (S)-4-Amino-5-oxopentanoate. Reaction R04109.
(3) (S)-4-Amino-5-oxopentanoate => 5-Aminolevulinate. Reaction R02272.
(4) 5-Aminolevulinate => Porphobilinogen. 2 5-Aminolevulinate <=> Porphobilinogen + 2 H2O (R00036, EC 4.2.1.24). Catalysed by porphobilinogen synthase: hemB (ECHOSC_0738).
(5) Porphobilinogen => Hydroxymethylbilane. 4 Porphobilinogen + H2O <=> Hydroxymethylbilane + 4 Ammonia (R00084, EC 2.5.1.61). Catalysed by hydroxymethylbilane synthase: hemC (ECHOSC_0631).
(6) Hydroxymethylbilane => Uroporphyrinogen III. Reaction R03165.
(7) Uroporphyrinogen III => Coproporphyrinogen III. Uroporphyrinogen III <=> Coproporphyrinogen III + 4 CO2 (R03197, EC 4.1.1.37). Catalysed by uroporphyrinogen decarboxylase: hemE (ECHOSC_0001).
(8) Coproporphyrinogen III => Protoporphyrinogen IX. Coproporphyrinogen III + Oxygen <=> Protoporphyrinogen IX + 2 CO2 + 2 H2O (R03220, EC 1.3.3.3). Catalysed by coproporphyrinogen III oxidase: ECHOSC_0525.
(9) Protoporphyrinogen IX => Protoporphyrin. Protoporphyrinogen IX + 3 Acceptor <=> Protoporphyrin + 3 Reduced acceptor (R12605, EC 1.3.99.-). Catalysed by protoporphyrinogen IX oxidase: ECHOSC_0939.
(10) Protoporphyrin => Heme. Protoporphyrin + Fe2+ <=> Heme + 2 H+ (R00310, EC 4.98.1.1). Catalysed by protoporphyrin/coproporphyrin ferrochelatase: hemH (ECHOSC_0343).

De novo pyrimidine biosynthesis, glutamine (+ PRPP) => UMP (module M00051, partly present):
(1) L-Glutamine => Carbamoyl phosphate. 2 ATP + L-Glutamine + HCO3- + H2O <=> 2 ADP + Orthophosphate + L-Glutamate + Carbamoyl phosphate (R00575, EC 6.3.5.5). Catalysed by carbamoyl-phosphate synthase large subunit: carB (ECHOSC_0331); carbamoyl-phosphate synthase small subunit: carA (ECHOSC_0446).
(2) Carbamoyl phosphate => N-Carbamoyl-L-aspartate. Carbamoyl phosphate + L-Aspartate <=> Orthophosphate + N-Carbamoyl-L-aspartate (R01397, EC 2.1.3.2). Catalysed by aspartate carbamoyltransferase catalytic subunit: pyrB (ECHOSC_0554).
(3) N-Carbamoyl-L-aspartate => (S)-Dihydroorotate. (S)-Dihydroorotate + H2O <=> N-Carbamoyl-L-aspartate (R01993, EC 3.5.2.3). Catalysed by dihydroorotase: pyrC (ECHOSC_0327).
(4) (S)-Dihydroorotate => Orotate. (S)-Dihydroorotate + Quinone <=> Orotate + Hydroquinone (R01868, EC 1.3.5.2). Catalysed by dihydroorotate dehydrogenase: pyrD (ECHOSC_0842).
(5) Orotate + 5-Phospho-alpha-D-ribose 1-diphosphate => Orotidine 5'-phosphate. Orotidine 5'-phosphate + Diphosphate <=> Orotate + 5-Phospho-alpha-D-ribose 1-diphosphate (R01870, EC 2.4.2.10). Catalysed by orotate phosphoribosyltransferase: pyrE (ECHOSC_0074).
(6) Orotidine 5'-phosphate => UMP. Orotidine 5'-phosphate <=> UMP + CO2 (R00965, EC 4.1.1.23). Catalysed by orotidine-5'-phosphate decarboxylase: pyrF (ECHOSC_0712).

NAD biosynthesis, aspartate => quinolinate => NAD (module M00115, partly present):
(1) L-Aspartate => Iminoaspartate. Reaction R00481 or R07410 or R07407.
(2) Iminoaspartate => Quinolinate. Quinolinate + 2 H2O + Orthophosphate <=> Iminoaspartate + Glycerone phosphate (R04292, EC 2.5.1.72). Catalysed by quinolinate synthase: nadA (ECHOSC_1037).
(3) Quinolinate => Nicotinate D-ribonucleotide. Nicotinate D-ribonucleotide + Diphosphate + CO2 <=> Quinolinate + 5-Phospho-alpha-D-ribose 1-diphosphate (R03348, EC 2.4.2.19). Catalysed by nicotinate-nucleotide pyrophosphorylase (carboxylating): nadC (ECHOSC_0005).
(4) Nicotinate D-ribonucleotide => Deamino-NAD+. ATP + Nicotinate D-ribonucleotide <=> Diphosphate + Deamino-NAD+ (R03005, EC 2.7.7.18). Catalysed by nicotinate-nucleotide adenylyltransferase: ECHOSC_0726.
(5) Deamino-NAD+ => NAD+. ATP + Deamino-NAD+ + Ammonia <=> AMP + Diphosphate + NAD+ (R00189, EC 6.3.1.5). Catalysed by NAD+ synthase: nadE (ECHOSC_0739).

Coenzyme A biosynthesis, pantothenate => CoA (module M00120, partly present):
(1) Pantothenate => D-4'-Phosphopantothenate. ATP + Pantothenate <=> ADP + D-4'-Phosphopantothenate (R03018, EC 2.7.1.33). Catalysed by type III pantothenate kinase: coaX (ECHOSC_0843).
(2) D-4'-Phosphopantothenate => (R)-4'-Phosphopantothenoyl-L-cysteine. CTP + D-4'-Phosphopantothenate + L-Cysteine <=> CMP + Diphosphate + (R)-4'-Phosphopantothenoyl-L-cysteine (R04231, EC 6.3.2.5). Catalysed by phosphopantothenate---cysteine ligase (CTP): ECHOSC_0328.
(3) (R)-4'-Phosphopantothenoyl-L-cysteine => Pantetheine 4'-phosphate. Reaction R03269.
(4) Pantetheine 4'-phosphate => Dephospho-CoA. ATP + Pantetheine 4'-phosphate <=> Diphosphate + Dephospho-CoA (R03035, EC 2.7.7.3). Catalysed by pantetheine-phosphate adenylyltransferase: coaD (ECHOSC_0665).
(5) Dephospho-CoA => CoA. ATP + Dephospho-CoA <=> ADP + CoA (R00130, EC 2.7.1.24). Catalysed by dephospho-CoA kinase: coaE (ECHOSC_0721).

Thiamine biosynthesis, archaea, AIR (+ NAD+) => TMP/TPP (module M00896, partly present):
(1) Glycine + NAD+ => ADP-5-ethyl-4-methylthiazole-2-carboxylate. Reaction R12026.
(2) ADP-5-ethyl-4-methylthiazole-2-carboxylate => 2-(2-Carboxy-4-methylthiazol-5-yl)ethyl phosphate. Reaction R10711.
(3) New starting compound: Aminoimidazole ribotide => 4-Amino-2-methyl-5-(phosphooxymethyl)pyrimidine. Aminoimidazole ribotide + S-Adenosyl-L-methionine <=> 4-Amino-2-methyl-5-(phosphooxymethyl)pyrimidine + 5'-Deoxyadenosine + L-Methionine + Formate + CO (R03472, EC 4.1.99.17). Catalysed by phosphomethylpyrimidine synthase: thiC (ECHOSC_0719).
(4) 4-Amino-2-methyl-5-(phosphooxymethyl)pyrimidine => 4-Amino-5-hydroxymethyl-2-methylpyrimidine diphosphate. ATP + 4-Amino-2-methyl-5-(phosphooxymethyl)pyrimidine <=> ADP + 4-Amino-5-hydroxymethyl-2-methylpyrimidine diphosphate (R04509, EC 2.7.4.7). Catalysed by hydroxymethylpyrimidine/phosphomethylpyrimidine kinase: thiD (ECHOSC_0824).
(5) 4-Amino-5-hydroxymethyl-2-methylpyrimidine diphosphate + 2-(2-Carboxy-4-methylthiazol-5-yl)ethyl phosphate => Thiamin monophosphate. 4-Amino-5-hydroxymethyl-2-methylpyrimidine diphosphate + 2-(2-Carboxy-4-methylthiazol-5-yl)ethyl phosphate <=> Thiamin monophosphate + Diphosphate + CO2 (R10712, EC 2.5.1.3). Catalysed by thiamine-phosphate pyrophosphorylase: thiE (ECHOSC_0802).
(6) Thiamin monophosphate => Thiamin diphosphate. ATP + Thiamin monophosphate <=> ADP + Thiamin diphosphate (R00617, EC 2.7.4.16). Catalysed by thiamine-monophosphate kinase: thiL (ECHOSC_0469).

Further reactions:
- 4-Hydroxybenzoate + all-trans-Polyprenyl diphosphate => 4-Hydroxy-3-polyprenylbenzoate. all-trans-Polyprenyl diphosphate + 4-Hydroxybenzoate <=> 4-Hydroxy-3-polyprenylbenzoate + Diphosphate (R05000, EC 2.5.1.39). Catalysed by 4-hydroxybenzoate polyprenyltransferase: ubiA (ECHOSC_0385).
- 2-Polyprenyl-6-hydroxyphenol => 2-Polyprenyl-6-methoxyphenol. 2-Polyprenyl-6-hydroxyphenol + S-Adenosyl-L-methionine <=> 2-Polyprenyl-6-methoxyphenol + S-Adenosyl-L-homocysteine (R08769, EC 2.1.1.222). Catalysed by 2-polyprenyl-6-hydroxyphenyl methylase / 3-demethylubiquinone-9 3-methyltransferase: ubiG (ECHOSC_0570).
- 2-Polyprenyl-6-methoxyphenol => 2-Methoxy-6-all-trans-polyprenyl-1,4-benzoquinol. 2-Polyprenyl-6-methoxyphenol + Oxygen <=> 2-Methoxy-6-all-trans-polyprenyl-1,4-benzoquinol + H2O (R12658, EC 1.14.13.-). Catalysed by 2-octaprenyl-6-methoxyphenol hydroxylase: ECHOSC_0012.
- 3-Demethylubiquinol => Ubiquinol. S-Adenosyl-L-methionine + 3-Demethylubiquinol <=> S-Adenosyl-L-homocysteine + Ubiquinol (R12657, EC 2.1.1.64). Catalysed by 2-polyprenyl-6-hydroxyphenyl methylase / 3-demethylubiquinone-9 3-methyltransferase: ubiG.
- Coproporphyrin III => Fe-coproporphyrin III. Fe-coproporphyrin III + 2 H+ <=> Coproporphyrin III + Fe2+ (R11329, EC 4.99.1.9). Catalysed by protoporphyrin/coproporphyrin ferrochelatase: hemH.
- Glycine => 5-Aminolevulinate. Succinyl-CoA + Glycine <=> 5-Aminolevulinate + CoA + CO2 (R00830, EC 2.3.1.37). Catalysed by 5-aminolevulinate synthase: hemA (ECHOSC_0987).
- 7,8-Dihydroneopterin => 6-(Hydroxymethyl)-7,8-dihydropterin. 7,8-Dihydroneopterin <=> Glycolaldehyde + 6-(Hydroxymethyl)-7,8-dihydropterin (R03504, EC 4.1.2.25). Catalysed by 7,8-dihydroneopterin aldolase/epimerase/oxygenase: ECHOSC_0575.
- 6-(Hydroxymethyl)-7,8-dihydropterin => Dihydropteroate. 6-(Hydroxymethyl)-7,8-dihydropterin + 4-Aminobenzoate <=> Dihydropteroate + H2O (R03066, EC 2.5.1.15). Catalysed by dihydropteroate synthase: folP (ECHOSC_0333).
- 6-Hydroxymethyl-7,8-dihydropterin diphosphate => Dihydropteroate. 6-Hydroxymethyl-7,8-dihydropterin diphosphate + 4-Aminobenzoate <=> Diphosphate + Dihydropteroate (R03067, EC 2.5.1.15). Catalysed by dihydropteroate synthase: folP.
- Dihydropteroate => Dihydrofolate. ATP + Dihydropteroate + L-Glutamate <=> ADP + Orthophosphate + Dihydrofolate (R02237, EC 6.3.2.12, 6.3.2.17). Catalysed by dihydrofolate synthase / folylpolyglutamate synthase: folC (ECHOSC_0632).
- 3-Amino-2-oxopropyl phosphate => Pyridoxine phosphate. 3-Amino-2-oxopropyl phosphate + 1-Deoxy-D-xylulose 5-phosphate <=> Pyridoxine phosphate + Orthophosphate + 2 H2O (R05838, EC 2.6.99.2). Catalysed by pyridoxine 5-phosphate synthase: pdxJ (ECHOSC_0725).
- Pyridoxine phosphate => Pyridoxal phosphate. Pyridoxine phosphate + Oxygen <=> Hydrogen peroxide + Pyridoxal phosphate (R00278, EC 1.4.3.5). Catalysed by pyridoxamine 5'-phosphate oxidase: pdxH (ECHOSC_0835).
- 8-Amino-7-(carboxyamino)nonanoate => Dethiobiotin. 8-Amino-7-(carboxyamino)nonanoate + ATP <=> Dethiobiotin + ADP + Orthophosphate (R12934, EC 6.3.3.3). Catalysed by dethiobiotin synthetase: bioD.
- Tetrahydrofolate => 5,10-Methylenetetrahydrofolate. 5,10-Methylenetetrahydrofolate + Glycine + H2O <=> Tetrahydrofolate + L-Serine (R00945, EC 2.1.2.1). Catalysed by glycine hydroxymethyltransferase: ECHOSC_0269.
- Heme => Heme O. Heme + H2O + trans,trans-Farnesyl diphosphate <=> Heme O + Diphosphate (R07411, EC 2.5.1.141). Catalysed by heme o synthase: cyoE (ECHOSC_0164).
- Heme O => Heme A. Heme O + H2O + 2 Acceptor <=> Heme A + 2 Reduced acceptor (R07412, EC 1.17.99.9). Catalysed by heme a synthase: ECHOSC_0252.
- GTP => 7,8-Dihydroneopterin 3'-triphosphate. GTP + H2O <=> 7,8-Dihydroneopterin 3'-triphosphate + Formate (R00424, EC 3.5.4.16). Catalysed by GTP cyclohydrolase IA: ECHOSC_0584.
- 4-Methyl-5-(2-phosphooxyethyl)thiazole + 4-Amino-5-hydroxymethyl-2-methylpyrimidine diphosphate => Thiamin monophosphate. 4-Amino-5-hydroxymethyl-2-methylpyrimidine diphosphate + 4-Methyl-5-(2-phosphooxyethyl)thiazole <=> Diphosphate + Thiamin monophosphate (R03223, EC 2.5.1.3). Catalysed by thiamine-phosphate pyrophosphorylase: thiE.
- NAD+ => NADP+. ATP + NAD+ <=> ADP + NADP+ (R00104, EC 2.7.1.23). Catalysed by NAD+ kinase: ECHOSC_0196.
- Tetrahydrofolate <=> THF-L-glutamate. ATP + Tetrahydrofolate + L-Glutamate <=> ADP + Orthophosphate + THF-L-glutamate (R00942, EC 6.3.2.17). Catalysed by dihydrofolate synthase / folylpolyglutamate synthase: folC.
- 4-Amino-5-hydroxymethyl-2-methylpyrimidine => 4-Amino-2-methyl-5-(phosphooxymethyl)pyrimidine. ATP + 4-Amino-5-hydroxymethyl-2-methylpyrimidine <=> ADP + 4-Amino-2-methyl-5-(phosphooxymethyl)pyrimidine (R03471, EC 2.7.1.49). Catalysed by hydroxymethylpyrimidine/phosphomethylpyrimidine kinase: thiD.
- Enzyme N6-(dihydrolipoyl)lysine <=> Enzyme N6-(lipoyl)lysine. Enzyme N6-(dihydrolipoyl)lysine + NAD+ <=> Enzyme N6-(lipoyl)lysine + NADH + H+ (R07618, EC 1.8.1.4). Catalysed by dihydrolipoyl dehydrogenase: ECHOSC_0451, ECHOSC_0890.
- L-Methionine => S-Adenosyl-L-methionine. Orthophosphate + Diphosphate + S-Adenosyl-L-methionine <=> ATP + L-Methionine + H2O (R00177, EC 2.5.1.6). Catalysed by S-adenosylmethionine synthetase: metK (ECHOSC_0014).
- Biopterin => Tetrahydrobiopterin. Tetrahydrobiopterin + 2 NADP+ <=> Biopterin + 2 NADPH + 2 H+ (R01812, EC 1.5.1.33). Catalysed by pteridine reductase: ECHOSC_0896.
- L-Cysteine => [Enzyme]-S-sulfanylcysteine. [Enzyme]-cysteine + L-Cysteine <=> [Enzyme]-S-sulfanylcysteine + L-Alanine (R07460, EC 2.8.1.7). Catalysed by cysteine desulfurase: iscS (ECHOSC_0562).
- Biopterin => 7,8-Dihydrobiopterin. 7,8-Dihydrobiopterin + NADP+ <=> Biopterin + NADPH + H+ (R12644, EC 1.5.1.33). Catalysed by pteridine reductase: ECHOSC_0896.
- 7,8-Dihydrobiopterin => Tetrahydrobiopterin. Tetrahydrobiopterin + NADP+ <=> 7,8-Dihydrobiopterin + NADPH + H+ (R11765, EC 1.5.1.33). Catalysed by pteridine reductase: ECHOSC_0896.
- THF-polyglutamate <=> THF-polyglutamate. ATP + THF-polyglutamate(n) + L-Glutamate <=> ADP + Orthophosphate + THF-polyglutamate(n+1) (R04241, EC 6.3.2.17). Catalysed by dihydrofolate synthase / folylpolyglutamate synthase: folC.

Other genes on the map:
- folK (ECHOSC_0307): 2-amino-4-hydroxy-6-hydroxymethyldihydropteridine diphosphokinase [K00950; EC 2.7.6.3]

Modules complete in this genome:
- Adenine ribonucleotide biosynthesis, IMP => ADP,ATP (M00049)
- Pyrimidine ribonucleotide biosynthesis, UMP => UDP/UTP,CDP/CTP (M00052)
- Glutathione biosynthesis, glutamate => glutathione (M00118)
- Biotin biosynthesis, pimeloyl-ACP/CoA => biotin (M00123)
- Lipoic acid biosynthesis, plants and bacteria, octanoyl-ACP => dihydrolipoyl-E2/H (M00881)
